Organism: Homo sapiens

Associated metabolites
PA(20:4(5Z,8Z,11Z,14Z)/20:4(6E,8Z,11Z,13E)-2OH(5S,15S)); PA(20:4(5Z,8Z,11Z,14Z)/20:4(6E,8Z,11Z,14Z)+=O(5)); PA(20:4(5Z,8Z,11Z,14Z)/20:4(6E,8Z,11Z,14Z)-OH(5S)); PA(20:4(5Z,8Z,11Z,14Z)/20:4(6Z,8E,10E,14Z)-2OH(5S,12R)); PA(20:4(5Z,8Z,11Z,14Z)/20:4(7E,9E,11Z,13E)-3OH(5S,6R,15S)); PA(20:4(5Z,8Z,11Z,14Z)/20:4(8Z,11Z,14Z,17Z)); PA(20:4(5Z,8Z,11Z,14Z)/20:4(8Z,11Z,14Z,17Z)-2OH(5S,6R)); PA(20:4(5Z,8Z,11Z,14Z)/20:5(5Z,8Z,10E,14Z,17Z)-OH(12)); PA(20:4(5Z,8Z,11Z,14Z)/20:5(5Z,8Z,11Z,14Z,16E)-OH(18)); PA(20:4(5Z,8Z,11Z,14Z)/20:5(5Z,8Z,11Z,14Z,16E)-OH(18R)); PA(20:4(5Z,8Z,11Z,14Z)/20:5(5Z,8Z,11Z,14Z,17Z)); PA(20:4(5Z,8Z,11Z,14Z)/20:5(6E,8Z,11Z,14Z,17Z)-OH(5)); PA(20:4(5Z,8Z,11Z,14Z)/20:5(7Z,9Z,11E,13E,17Z)-3OH(5,6,15)); PA(20:4(5Z,8Z,11Z,14Z)/22:0); PA(20:4(5Z,8Z,11Z,14Z)/22:1(13Z)); PA(20:4(5Z,8Z,11Z,14Z)/22:2(13Z,16Z)); PA(20:4(5Z,8Z,11Z,14Z)/22:4(7Z,10Z,13Z,16Z)); PA(20:4(5Z,8Z,11Z,14Z)/22:5(4Z,7Z,10Z,13Z,16Z)); PA(20:4(5Z,8Z,11Z,14Z)/22:5(4Z,7Z,10Z,13Z,19Z)-O(16,17)); PA(20:4(5Z,8Z,11Z,14Z)/22:5(7Z,10Z,13Z,16Z,19Z)); PA(20:4(5Z,8Z,11Z,14Z)/22:6(4Z,7Z,10Z,12E,16Z,19Z)-OH(14)); PA(20:4(5Z,8Z,11Z,14Z)/22:6(4Z,7Z,10Z,13E,15E,19Z)-OH(17)); PA(20:4(5Z,8Z,11Z,14Z)/22:6(4Z,7Z,10Z,13Z,16Z,19Z)); PA(20:4(5Z,8Z,11Z,14Z)/22:6(4Z,7Z,11E,13Z,15E,19Z)-2OH(10S,17)); PA(20:4(5Z,8Z,11Z,14Z)/22:6(4Z,8Z,10Z,13Z,16Z,19Z)-OH(7)); PA(20:4(5Z,8Z,11Z,14Z)/22:6(5Z,7Z,10Z,13Z,16Z,19Z)-OH(4)); PA(20:4(5Z,8Z,11Z,14Z)/22:6(5Z,8E,10Z,13Z,15E,19Z)-2OH(7S, 17S)); PA(20:4(5Z,8Z,11Z,14Z)/24:0); PA(20:4(5Z,8Z,11Z,14Z)/24:1(15Z)); PA(20:4(5Z,8Z,11Z,14Z)/5-iso PGF2VI); PA(20:4(5Z,8Z,11Z,14Z)/6 keto-PGF1alpha); PA(20:4(5Z,8Z,11Z,14Z)/LTE4); PA(20:4(5Z,8Z,11Z,14Z)/PGD1); PA(20:4(5Z,8Z,11Z,14Z)/PGD2); PA(20:4(5Z,8Z,11Z,14Z)/PGE1); PA(20:4(5Z,8Z,11Z,14Z)/PGE2); PA(20:4(5Z,8Z,11Z,14Z)/PGF1alpha); PA(20:4(5Z,8Z,11Z,14Z)/PGF2alpha); PA(20:4(5Z,8Z,11Z,14Z)/PGJ2); PA(20:4(5Z,8Z,11Z,14Z)/TXB2); PA(20:4(6E,8Z,11Z,13E)-2OH(5S,15S)/10:0); PA(20:4(6E,8Z,11Z,13E)-2OH(5S,15S)/12:0); PA(20:4(6E,8Z,11Z,13E)-2OH(5S,15S)/13:0); PA(20:4(6E,8Z,11Z,13E)-2OH(5S,15S)/14:0); PA(20:4(6E,8Z,11Z,13E)-2OH(5S,15S)/14:1(9Z)); PA(20:4(6E,8Z,11Z,13E)-2OH(5S,15S)/15:0); PA(20:4(6E,8Z,11Z,13E)-2OH(5S,15S)/16:0); PA(20:4(6E,8Z,11Z,13E)-2OH(5S,15S)/16:1(9Z)); PA(20:4(6E,8Z,11Z,13E)-2OH(5S,15S)/17:0); PA(20:4(6E,8Z,11Z,13E)-2OH(5S,15S)/18:0); PA(20:4(6E,8Z,11Z,13E)-2OH(5S,15S)/18:1(11Z)); PA(20:4(6E,8Z,11Z,13E)-2OH(5S,15S)/18:1(9Z)); PA(20:4(6E,8Z,11Z,13E)-2OH(5S,15S)/18:2(9Z,11Z)); PA(20:4(6E,8Z,11Z,13E)-2OH(5S,15S)/18:2(9Z,12Z)); PA(20:4(6E,8Z,11Z,13E)-2OH(5S,15S)/18:3(6Z,9Z,12Z)); PA(20:4(6E,8Z,11Z,13E)-2OH(5S,15S)/18:3(9Z,12Z,15Z)); PA(20:4(6E,8Z,11Z,13E)-2OH(5S,15S)/18:4(6Z,9Z,12Z,15Z)); PA(20:4(6E,8Z,11Z,13E)-2OH(5S,15S)/19:0); PA(20:4(6E,8Z,11Z,13E)-2OH(5S,15S)/19:2(10Z,13Z)); PA(20:4(6E,8Z,11Z,13E)-2OH(5S,15S)/20:0); PA(20:4(6E,8Z,11Z,13E)-2OH(5S,15S)/20:1(11Z)); PA(20:4(6E,8Z,11Z,13E)-2OH(5S,15S)/20:2(11Z,14Z)); PA(20:4(6E,8Z,11Z,13E)-2OH(5S,15S)/20:3(5Z,8Z,11Z)); PA(20:4(6E,8Z,11Z,13E)-2OH(5S,15S)/20:3(8Z,11Z,14Z)); PA(20:4(6E,8Z,11Z,13E)-2OH(5S,15S)/20:4(5Z,8Z,11Z,14Z)); PA(20:4(6E,8Z,11Z,13E)-2OH(5S,15S)/20:4(8Z,11Z,14Z,17Z)); PA(20:4(6E,8Z,11Z,13E)-2OH(5S,15S)/20:5(5Z,8Z,11Z,14Z,17Z)); PA(20:4(6E,8Z,11Z,13E)-2OH(5S,15S)/21:0); PA(20:4(6E,8Z,11Z,13E)-2OH(5S,15S)/22:0); PA(20:4(6E,8Z,11Z,13E)-2OH(5S,15S)/22:1(13Z)); PA(20:4(6E,8Z,11Z,13E)-2OH(5S,15S)/22:2(13Z,16Z)); PA(20:4(6E,8Z,11Z,13E)-2OH(5S,15S)/22:4(7Z,10Z,13Z,16Z)); PA(20:4(6E,8Z,11Z,13E)-2OH(5S,15S)/22:5(4Z,7Z,10Z,13Z,16Z)); PA(20:4(6E,8Z,11Z,13E)-2OH(5S,15S)/22:5(7Z,10Z,13Z,16Z,19Z)); PA(20:4(6E,8Z,11Z,13E)-2OH(5S,15S)/22:6(4Z,7Z,10Z,13Z,16Z,19Z)); PA(20:4(6E,8Z,11Z,13E)-2OH(5S,15S)/24:0); PA(20:4(6E,8Z,11Z,13E)-2OH(5S,15S)/24:1(15Z)); PA(20:4(6E,8Z,11Z,13E)-2OH(5S,15S)/2:0); PA(20:4(6E,8Z,11Z,13E)-2OH(5S,15S)/8:0); PA(20:4(6E,8Z,11Z,13E)-2OH(5S,15S)/a-13:0); PA(20:4(6E,8Z,11Z,13E)-2OH(5S,15S)/a-15:0); PA(20:4(6E,8Z,11Z,13E)-2OH(5S,15S)/a-17:0); PA(20:4(6E,8Z,11Z,13E)-2OH(5S,15S)/a-21:0); PA(20:4(6E,8Z,11Z,13E)-2OH(5S,15S)/a-25:0); PA(20:4(6E,8Z,11Z,13E)-2OH(5S,15S)/i-12:0); PA(20:4(6E,8Z,11Z,13E)-2OH(5S,15S)/i-13:0); PA(20:4(6E,8Z,11Z,13E)-2OH(5S,15S)/i-14:0); PA(20:4(6E,8Z,11Z,13E)-2OH(5S,15S)/i-15:0); PA(20:4(6E,8Z,11Z,13E)-2OH(5S,15S)/i-16:0); PA(20:4(6E,8Z,11Z,13E)-2OH(5S,15S)/i-17:0); PA(20:4(6E,8Z,11Z,13E)-2OH(5S,15S)/i-18:0); PA(20:4(6E,8Z,11Z,13E)-2OH(5S,15S)/i-19:0); PA(20:4(6E,8Z,11Z,13E)-2OH(5S,15S)/i-20:0); PA(20:4(6E,8Z,11Z,13E)-2OH(5S,15S)/i-21:0); PA(20:4(6E,8Z,11Z,13E)-2OH(5S,15S)/i-22:0); PA(20:4(6E,8Z,11Z,13E)-2OH(5S,15S)/i-24:0); PA(20:4(6E,8Z,11Z,13E)-2OH(5S,15S)/P-16:0); PA(20:4(6E,8Z,11Z,14Z)+=O(5)/10:0); PA(20:4(6E,8Z,11Z,14Z)+=O(5)/12:0); PA(20:4(6E,8Z,11Z,14Z)+=O(5)/13:0); PA(20:4(6E,8Z,11Z,14Z)+=O(5)/14:0); PA(20:4(6E,8Z,11Z,14Z)+=O(5)/14:1(9Z)); PA(20:4(6E,8Z,11Z,14Z)+=O(5)/15:0); PA(20:4(6E,8Z,11Z,14Z)+=O(5)/16:0); PA(20:4(6E,8Z,11Z,14Z)+=O(5)/16:1(9Z)); PA(20:4(6E,8Z,11Z,14Z)+=O(5)/17:0); PA(20:4(6E,8Z,11Z,14Z)+=O(5)/18:0); PA(20:4(6E,8Z,11Z,14Z)+=O(5)/18:1(11Z)); PA(20:4(6E,8Z,11Z,14Z)+=O(5)/18:1(9Z)); PA(20:4(6E,8Z,11Z,14Z)+=O(5)/18:2(9Z,11Z)); PA(20:4(6E,8Z,11Z,14Z)+=O(5)/18:2(9Z,12Z)); PA(20:4(6E,8Z,11Z,14Z)+=O(5)/18:3(6Z,9Z,12Z)); PA(20:4(6E,8Z,11Z,14Z)+=O(5)/18:3(9Z,12Z,15Z)); PA(20:4(6E,8Z,11Z,14Z)+=O(5)/18:4(6Z,9Z,12Z,15Z)); PA(20:4(6E,8Z,11Z,14Z)+=O(5)/19:0); PA(20:4(6E,8Z,11Z,14Z)+=O(5)/19:2(10Z,13Z)); PA(20:4(6E,8Z,11Z,14Z)+=O(5)/20:0); PA(20:4(6E,8Z,11Z,14Z)+=O(5)/20:1(11Z)); PA(20:4(6E,8Z,11Z,14Z)+=O(5)/20:2(11Z,14Z)); PA(20:4(6E,8Z,11Z,14Z)+=O(5)/20:3(5Z,8Z,11Z)); PA(20:4(6E,8Z,11Z,14Z)+=O(5)/20:3(8Z,11Z,14Z)); PA(20:4(6E,8Z,11Z,14Z)+=O(5)/20:4(5Z,8Z,11Z,14Z)); PA(20:4(6E,8Z,11Z,14Z)+=O(5)/20:4(8Z,11Z,14Z,17Z)); PA(20:4(6E,8Z,11Z,14Z)+=O(5)/20:5(5Z,8Z,11Z,14Z,17Z)); PA(20:4(6E,8Z,11Z,14Z)+=O(5)/21:0); PA(20:4(6E,8Z,11Z,14Z)+=O(5)/22:0); PA(20:4(6E,8Z,11Z,14Z)+=O(5)/22:1(13Z)); PA(20:4(6E,8Z,11Z,14Z)+=O(5)/22:2(13Z,16Z)); PA(20:4(6E,8Z,11Z,14Z)+=O(5)/22:4(7Z,10Z,13Z,16Z)); PA(20:4(6E,8Z,11Z,14Z)+=O(5)/22:5(4Z,7Z,10Z,13Z,16Z)); PA(20:4(6E,8Z,11Z,14Z)+=O(5)/22:5(7Z,10Z,13Z,16Z,19Z)); PA(20:4(6E,8Z,11Z,14Z)+=O(5)/22:6(4Z,7Z,10Z,13Z,16Z,19Z)); PA(20:4(6E,8Z,11Z,14Z)+=O(5)/24:0); PA(20:4(6E,8Z,11Z,14Z)+=O(5)/24:1(15Z)); PA(20:4(6E,8Z,11Z,14Z)+=O(5)/2:0); PA(20:4(6E,8Z,11Z,14Z)+=O(5)/8:0); PA(20:4(6E,8Z,11Z,14Z)+=O(5)/a-13:0); PA(20:4(6E,8Z,11Z,14Z)+=O(5)/a-15:0); PA(20:4(6E,8Z,11Z,14Z)+=O(5)/a-17:0); PA(20:4(6E,8Z,11Z,14Z)+=O(5)/a-21:0); PA(20:4(6E,8Z,11Z,14Z)+=O(5)/a-25:0); PA(20:4(6E,8Z,11Z,14Z)+=O(5)/i-12:0); PA(20:4(6E,8Z,11Z,14Z)+=O(5)/i-13:0); PA(20:4(6E,8Z,11Z,14Z)+=O(5)/i-14:0); PA(20:4(6E,8Z,11Z,14Z)+=O(5)/i-15:0); PA(20:4(6E,8Z,11Z,14Z)+=O(5)/i-16:0); PA(20:4(6E,8Z,11Z,14Z)+=O(5)/i-17:0); PA(20:4(6E,8Z,11Z,14Z)+=O(5)/i-18:0); PA(20:4(6E,8Z,11Z,14Z)+=O(5)/i-19:0); PA(20:4(6E,8Z,11Z,14Z)+=O(5)/i-20:0); PA(20:4(6E,8Z,11Z,14Z)+=O(5)/i-21:0); PA(20:4(6E,8Z,11Z,14Z)+=O(5)/i-22:0); PA(20:4(6E,8Z,11Z,14Z)+=O(5)/i-24:0); PA(20:4(6E,8Z,11Z,14Z)+=O(5)/P-16:0); PA(20:4(6E,8Z,11Z,14Z)-OH(5S)/10:0); PA(20:4(6E,8Z,11Z,14Z)-OH(5S)/12:0); PA(20:4(6E,8Z,11Z,14Z)-OH(5S)/13:0); PA(20:4(6E,8Z,11Z,14Z)-OH(5S)/14:0); PA(20:4(6E,8Z,11Z,14Z)-OH(5S)/14:1(9Z)); PA(20:4(6E,8Z,11Z,14Z)-OH(5S)/15:0); PA(20:4(6E,8Z,11Z,14Z)-OH(5S)/16:0); PA(20:4(6E,8Z,11Z,14Z)-OH(5S)/16:1(9Z)); PA(20:4(6E,8Z,11Z,14Z)-OH(5S)/17:0); PA(20:4(6E,8Z,11Z,14Z)-OH(5S)/18:0); PA(20:4(6E,8Z,11Z,14Z)-OH(5S)/18:1(11Z)); PA(20:4(6E,8Z,11Z,14Z)-OH(5S)/18:1(9Z)); PA(20:4(6E,8Z,11Z,14Z)-OH(5S)/18:2(9Z,11Z)); PA(20:4(6E,8Z,11Z,14Z)-OH(5S)/18:2(9Z,12Z)); PA(20:4(6E,8Z,11Z,14Z)-OH(5S)/18:3(6Z,9Z,12Z)); PA(20:4(6E,8Z,11Z,14Z)-OH(5S)/18:3(9Z,12Z,15Z)); PA(20:4(6E,8Z,11Z,14Z)-OH(5S)/18:4(6Z,9Z,12Z,15Z)); PA(20:4(6E,8Z,11Z,14Z)-OH(5S)/19:0); PA(20:4(6E,8Z,11Z,14Z)-OH(5S)/19:2(10Z,13Z)); PA(20:4(6E,8Z,11Z,14Z)-OH(5S)/20:0); PA(20:4(6E,8Z,11Z,14Z)-OH(5S)/20:1(11Z)); PA(20:4(6E,8Z,11Z,14Z)-OH(5S)/20:2(11Z,14Z)); PA(20:4(6E,8Z,11Z,14Z)-OH(5S)/20:3(5Z,8Z,11Z)); PA(20:4(6E,8Z,11Z,14Z)-OH(5S)/20:3(8Z,11Z,14Z)); PA(20:4(6E,8Z,11Z,14Z)-OH(5S)/20:4(5Z,8Z,11Z,14Z)); PA(20:4(6E,8Z,11Z,14Z)-OH(5S)/20:4(8Z,11Z,14Z,17Z)); PA(20:4(6E,8Z,11Z,14Z)-OH(5S)/20:5(5Z,8Z,11Z,14Z,17Z)); PA(20:4(6E,8Z,11Z,14Z)-OH(5S)/21:0); PA(20:4(6E,8Z,11Z,14Z)-OH(5S)/22:0); PA(20:4(6E,8Z,11Z,14Z)-OH(5S)/22:1(13Z)); PA(20:4(6E,8Z,11Z,14Z)-OH(5S)/22:2(13Z,16Z)); PA(20:4(6E,8Z,11Z,14Z)-OH(5S)/22:4(7Z,10Z,13Z,16Z)); PA(20:4(6E,8Z,11Z,14Z)-OH(5S)/22:5(4Z,7Z,10Z,13Z,16Z)); PA(20:4(6E,8Z,11Z,14Z)-OH(5S)/22:5(7Z,10Z,13Z,16Z,19Z)); PA(20:4(6E,8Z,11Z,14Z)-OH(5S)/22:6(4Z,7Z,10Z,13Z,16Z,19Z)); PA(20:4(6E,8Z,11Z,14Z)-OH(5S)/24:0); PA(20:4(6E,8Z,11Z,14Z)-OH(5S)/24:1(15Z)); PA(20:4(6E,8Z,11Z,14Z)-OH(5S)/2:0); PA(20:4(6E,8Z,11Z,14Z)-OH(5S)/8:0); PA(20:4(6E,8Z,11Z,14Z)-OH(5S)/a-13:0); PA(20:4(6E,8Z,11Z,14Z)-OH(5S)/a-15:0); PA(20:4(6E,8Z,11Z,14Z)-OH(5S)/a-17:0); PA(20:4(6E,8Z,11Z,14Z)-OH(5S)/a-21:0); PA(20:4(6E,8Z,11Z,14Z)-OH(5S)/a-25:0); PA(20:4(6E,8Z,11Z,14Z)-OH(5S)/i-12:0); PA(20:4(6E,8Z,11Z,14Z)-OH(5S)/i-13:0); PA(20:4(6E,8Z,11Z,14Z)-OH(5S)/i-14:0); PA(20:4(6E,8Z,11Z,14Z)-OH(5S)/i-15:0); PA(20:4(6E,8Z,11Z,14Z)-OH(5S)/i-16:0); PA(20:4(6E,8Z,11Z,14Z)-OH(5S)/i-17:0); PA(20:4(6E,8Z,11Z,14Z)-OH(5S)/i-18:0); PA(20:4(6E,8Z,11Z,14Z)-OH(5S)/i-19:0); PA(20:4(6E,8Z,11Z,14Z)-OH(5S)/i-20:0); PA(20:4(6E,8Z,11Z,14Z)-OH(5S)/i-21:0); PA(20:4(6E,8Z,11Z,14Z)-OH(5S)/i-22:0); PA(20:4(6E,8Z,11Z,14Z)-OH(5S)/i-24:0); PA(20:4(6E,8Z,11Z,14Z)-OH(5S)/P-16:0); PA(20:4(6Z,8E,10E,14Z)-2OH(5S,12R)/10:0); PA(20:4(6Z,8E,10E,14Z)-2OH(5S,12R)/12:0); PA(20:4(6Z,8E,10E,14Z)-2OH(5S,12R)/13:0); PA(20:4(6Z,8E,10E,14Z)-2OH(5S,12R)/14:0); PA(20:4(6Z,8E,10E,14Z)-2OH(5S,12R)/14:1(9Z)); PA(20:4(6Z,8E,10E,14Z)-2OH(5S,12R)/15:0); PA(20:4(6Z,8E,10E,14Z)-2OH(5S,12R)/16:0); PA(20:4(6Z,8E,10E,14Z)-2OH(5S,12R)/16:1(9Z)); PA(20:4(6Z,8E,10E,14Z)-2OH(5S,12R)/17:0); PA(20:4(6Z,8E,10E,14Z)-2OH(5S,12R)/18:0); PA(20:4(6Z,8E,10E,14Z)-2OH(5S,12R)/18:1(11Z)); PA(20:4(6Z,8E,10E,14Z)-2OH(5S,12R)/18:1(9Z)); PA(20:4(6Z,8E,10E,14Z)-2OH(5S,12R)/18:2(9Z,11Z)); PA(20:4(6Z,8E,10E,14Z)-2OH(5S,12R)/18:2(9Z,12Z)); PA(20:4(6Z,8E,10E,14Z)-2OH(5S,12R)/18:3(6Z,9Z,12Z)); PA(20:4(6Z,8E,10E,14Z)-2OH(5S,12R)/18:3(9Z,12Z,15Z)); PA(20:4(6Z,8E,10E,14Z)-2OH(5S,12R)/18:4(6Z,9Z,12Z,15Z)); PA(20:4(6Z,8E,10E,14Z)-2OH(5S,12R)/19:0); PA(20:4(6Z,8E,10E,14Z)-2OH(5S,12R)/19:2(10Z,13Z)); PA(20:4(6Z,8E,10E,14Z)-2OH(5S,12R)/20:0); PA(20:4(6Z,8E,10E,14Z)-2OH(5S,12R)/20:1(11Z)); PA(20:4(6Z,8E,10E,14Z)-2OH(5S,12R)/20:2(11Z,14Z)); PA(20:4(6Z,8E,10E,14Z)-2OH(5S,12R)/20:3(5Z,8Z,11Z)); PA(20:4(6Z,8E,10E,14Z)-2OH(5S,12R)/20:3(8Z,11Z,14Z)); PA(20:4(6Z,8E,10E,14Z)-2OH(5S,12R)/20:4(5Z,8Z,11Z,14Z)); PA(20:4(6Z,8E,10E,14Z)-2OH(5S,12R)/20:4(8Z,11Z,14Z,17Z)); PA(20:4(6Z,8E,10E,14Z)-2OH(5S,12R)/20:5(5Z,8Z,11Z,14Z,17Z)); PA(20:4(6Z,8E,10E,14Z)-2OH(5S,12R)/21:0); PA(20:4(6Z,8E,10E,14Z)-2OH(5S,12R)/22:0); PA(20:4(6Z,8E,10E,14Z)-2OH(5S,12R)/22:1(13Z)); PA(20:4(6Z,8E,10E,14Z)-2OH(5S,12R)/22:2(13Z,16Z)); PA(20:4(6Z,8E,10E,14Z)-2OH(5S,12R)/22:4(7Z,10Z,13Z,16Z)); PA(20:4(6Z,8E,10E,14Z)-2OH(5S,12R)/22:5(4Z,7Z,10Z,13Z,16Z)); PA(20:4(6Z,8E,10E,14Z)-2OH(5S,12R)/22:5(7Z,10Z,13Z,16Z,19Z)); PA(20:4(6Z,8E,10E,14Z)-2OH(5S,12R)/22:6(4Z,7Z,10Z,13Z,16Z,19Z)); PA(20:4(6Z,8E,10E,14Z)-2OH(5S,12R)/24:0); PA(20:4(6Z,8E,10E,14Z)-2OH(5S,12R)/24:1(15Z)); PA(20:4(6Z,8E,10E,14Z)-2OH(5S,12R)/2:0); PA(20:4(6Z,8E,10E,14Z)-2OH(5S,12R)/8:0); PA(20:4(6Z,8E,10E,14Z)-2OH(5S,12R)/a-13:0); PA(20:4(6Z,8E,10E,14Z)-2OH(5S,12R)/a-15:0); PA(20:4(6Z,8E,10E,14Z)-2OH(5S,12R)/a-17:0); PA(20:4(6Z,8E,10E,14Z)-2OH(5S,12R)/a-21:0); PA(20:4(6Z,8E,10E,14Z)-2OH(5S,12R)/a-25:0); PA(20:4(6Z,8E,10E,14Z)-2OH(5S,12R)/i-12:0); PA(20:4(6Z,8E,10E,14Z)-2OH(5S,12R)/i-13:0); PA(20:4(6Z,8E,10E,14Z)-2OH(5S,12R)/i-14:0); PA(20:4(6Z,8E,10E,14Z)-2OH(5S,12R)/i-15:0); PA(20:4(6Z,8E,10E,14Z)-2OH(5S,12R)/i-16:0); PA(20:4(6Z,8E,10E,14Z)-2OH(5S,12R)/i-17:0); PA(20:4(6Z,8E,10E,14Z)-2OH(5S,12R)/i-18:0); PA(20:4(6Z,8E,10E,14Z)-2OH(5S,12R)/i-19:0); PA(20:4(6Z,8E,10E,14Z)-2OH(5S,12R)/i-20:0); PA(20:4(6Z,8E,10E,14Z)-2OH(5S,12R)/i-21:0); PA(20:4(6Z,8E,10E,14Z)-2OH(5S,12R)/i-22:0); PA(20:4(6Z,8E,10E,14Z)-2OH(5S,12R)/i-24:0); PA(20:4(6Z,8E,10E,14Z)-2OH(5S,12R)/P-16:0); PA(20:4(7E,9E,11Z,13E)-3OH(5S,6R,15S)/10:0); PA(20:4(7E,9E,11Z,13E)-3OH(5S,6R,15S)/12:0); PA(20:4(7E,9E,11Z,13E)-3OH(5S,6R,15S)/13:0); PA(20:4(7E,9E,11Z,13E)-3OH(5S,6R,15S)/14:0); PA(20:4(7E,9E,11Z,13E)-3OH(5S,6R,15S)/14:1(9Z)); PA(20:4(7E,9E,11Z,13E)-3OH(5S,6R,15S)/15:0); PA(20:4(7E,9E,11Z,13E)-3OH(5S,6R,15S)/16:0); PA(20:4(7E,9E,11Z,13E)-3OH(5S,6R,15S)/16:1(9Z)); PA(20:4(7E,9E,11Z,13E)-3OH(5S,6R,15S)/17:0); PA(20:4(7E,9E,11Z,13E)-3OH(5S,6R,15S)/18:0); PA(20:4(7E,9E,11Z,13E)-3OH(5S,6R,15S)/18:1(11Z)); PA(20:4(7E,9E,11Z,13E)-3OH(5S,6R,15S)/18:1(9Z)); PA(20:4(7E,9E,11Z,13E)-3OH(5S,6R,15S)/18:2(9Z,11Z)); PA(20:4(7E,9E,11Z,13E)-3OH(5S,6R,15S)/18:2(9Z,12Z)); PA(20:4(7E,9E,11Z,13E)-3OH(5S,6R,15S)/18:3(6Z,9Z,12Z)); PA(20:4(7E,9E,11Z,13E)-3OH(5S,6R,15S)/18:3(9Z,12Z,15Z)); PA(20:4(7E,9E,11Z,13E)-3OH(5S,6R,15S)/18:4(6Z,9Z,12Z,15Z)); PA(20:4(7E,9E,11Z,13E)-3OH(5S,6R,15S)/19:0); PA(20:4(7E,9E,11Z,13E)-3OH(5S,6R,15S)/19:2(10Z,13Z)); PA(20:4(7E,9E,11Z,13E)-3OH(5S,6R,15S)/20:0); PA(20:4(7E,9E,11Z,13E)-3OH(5S,6R,15S)/20:1(11Z)); PA(20:4(7E,9E,11Z,13E)-3OH(5S,6R,15S)/20:2(11Z,14Z)); PA(20:4(7E,9E,11Z,13E)-3OH(5S,6R,15S)/20:3(5Z,8Z,11Z)); PA(20:4(7E,9E,11Z,13E)-3OH(5S,6R,15S)/20:3(8Z,11Z,14Z)); PA(20:4(7E,9E,11Z,13E)-3OH(5S,6R,15S)/20:4(5Z,8Z,11Z,14Z)); PA(20:4(7E,9E,11Z,13E)-3OH(5S,6R,15S)/20:4(8Z,11Z,14Z,17Z)); PA(20:4(7E,9E,11Z,13E)-3OH(5S,6R,15S)/20:5(5Z,8Z,11Z,14Z,17Z)); PA(20:4(7E,9E,11Z,13E)-3OH(5S,6R,15S)/21:0); PA(20:4(7E,9E,11Z,13E)-3OH(5S,6R,15S)/22:0); PA(20:4(7E,9E,11Z,13E)-3OH(5S,6R,15S)/22:1(13Z)); PA(20:4(7E,9E,11Z,13E)-3OH(5S,6R,15S)/22:2(13Z,16Z)); PA(20:4(7E,9E,11Z,13E)-3OH(5S,6R,15S)/22:4(7Z,10Z,13Z,16Z)); PA(20:4(7E,9E,11Z,13E)-3OH(5S,6R,15S)/22:5(4Z,7Z,10Z,13Z,16Z)); PA(20:4(7E,9E,11Z,13E)-3OH(5S,6R,15S)/22:5(7Z,10Z,13Z,16Z,19Z)); PA(20:4(7E,9E,11Z,13E)-3OH(5S,6R,15S)/22:6(4Z,7Z,10Z,13Z,16Z,19Z)); PA(20:4(7E,9E,11Z,13E)-3OH(5S,6R,15S)/24:0); PA(20:4(7E,9E,11Z,13E)-3OH(5S,6R,15S)/24:1(15Z)); PA(20:4(7E,9E,11Z,13E)-3OH(5S,6R,15S)/2:0); PA(20:4(7E,9E,11Z,13E)-3OH(5S,6R,15S)/8:0); PA(20:4(7E,9E,11Z,13E)-3OH(5S,6R,15S)/a-13:0); PA(20:4(7E,9E,11Z,13E)-3OH(5S,6R,15S)/a-15:0); PA(20:4(7E,9E,11Z,13E)-3OH(5S,6R,15S)/a-17:0); PA(20:4(7E,9E,11Z,13E)-3OH(5S,6R,15S)/a-21:0); PA(20:4(7E,9E,11Z,13E)-3OH(5S,6R,15S)/a-25:0); PA(20:4(7E,9E,11Z,13E)-3OH(5S,6R,15S)/i-12:0); PA(20:4(7E,9E,11Z,13E)-3OH(5S,6R,15S)/i-13:0); PA(20:4(7E,9E,11Z,13E)-3OH(5S,6R,15S)/i-14:0); PA(20:4(7E,9E,11Z,13E)-3OH(5S,6R,15S)/i-15:0); PA(20:4(7E,9E,11Z,13E)-3OH(5S,6R,15S)/i-16:0); PA(20:4(7E,9E,11Z,13E)-3OH(5S,6R,15S)/i-17:0); PA(20:4(7E,9E,11Z,13E)-3OH(5S,6R,15S)/i-18:0); PA(20:4(7E,9E,11Z,13E)-3OH(5S,6R,15S)/i-19:0); PA(20:4(7E,9E,11Z,13E)-3OH(5S,6R,15S)/i-20:0); PA(20:4(7E,9E,11Z,13E)-3OH(5S,6R,15S)/i-21:0); PA(20:4(7E,9E,11Z,13E)-3OH(5S,6R,15S)/i-22:0); PA(20:4(7E,9E,11Z,13E)-3OH(5S,6R,15S)/i-24:0); PA(20:4(7E,9E,11Z,13E)-3OH(5S,6R,15S)/P-16:0); PA(20:4(8Z,11Z,14Z,17Z)-2OH(5S,6R)/10:0); PA(20:4(8Z,11Z,14Z,17Z)-2OH(5S,6R)/12:0); PA(20:4(8Z,11Z,14Z,17Z)-2OH(5S,6R)/13:0); PA(20:4(8Z,11Z,14Z,17Z)-2OH(5S,6R)/14:0); PA(20:4(8Z,11Z,14Z,17Z)-2OH(5S,6R)/14:1(9Z)); PA(20:4(8Z,11Z,14Z,17Z)-2OH(5S,6R)/15:0); PA(20:4(8Z,11Z,14Z,17Z)-2OH(5S,6R)/16:0); PA(20:4(8Z,11Z,14Z,17Z)-2OH(5S,6R)/16:1(9Z)); PA(20:4(8Z,11Z,14Z,17Z)-2OH(5S,6R)/17:0); PA(20:4(8Z,11Z,14Z,17Z)-2OH(5S,6R)/18:0); PA(20:4(8Z,11Z,14Z,17Z)-2OH(5S,6R)/18:1(11Z)); PA(20:4(8Z,11Z,14Z,17Z)-2OH(5S,6R)/18:1(9Z)); PA(20:4(8Z,11Z,14Z,17Z)-2OH(5S,6R)/18:2(9Z,11Z)); PA(20:4(8Z,11Z,14Z,17Z)-2OH(5S,6R)/18:2(9Z,12Z)); PA(20:4(8Z,11Z,14Z,17Z)-2OH(5S,6R)/18:3(6Z,9Z,12Z)); PA(20:4(8Z,11Z,14Z,17Z)-2OH(5S,6R)/18:3(9Z,12Z,15Z)); PA(20:4(8Z,11Z,14Z,17Z)-2OH(5S,6R)/18:4(6Z,9Z,12Z,15Z)); PA(20:4(8Z,11Z,14Z,17Z)-2OH(5S,6R)/19:0); PA(20:4(8Z,11Z,14Z,17Z)-2OH(5S,6R)/19:2(10Z,13Z)); PA(20:4(8Z,11Z,14Z,17Z)-2OH(5S,6R)/20:0); PA(20:4(8Z,11Z,14Z,17Z)-2OH(5S,6R)/20:1(11Z)); PA(20:4(8Z,11Z,14Z,17Z)-2OH(5S,6R)/20:2(11Z,14Z)); PA(20:4(8Z,11Z,14Z,17Z)-2OH(5S,6R)/20:3(5Z,8Z,11Z)); PA(20:4(8Z,11Z,14Z,17Z)-2OH(5S,6R)/20:3(8Z,11Z,14Z)); PA(20:4(8Z,11Z,14Z,17Z)-2OH(5S,6R)/20:4(5Z,8Z,11Z,14Z)); PA(20:4(8Z,11Z,14Z,17Z)-2OH(5S,6R)/20:4(8Z,11Z,14Z,17Z)); PA(20:4(8Z,11Z,14Z,17Z)-2OH(5S,6R)/20:5(5Z,8Z,11Z,14Z,17Z)); PA(20:4(8Z,11Z,14Z,17Z)-2OH(5S,6R)/21:0); PA(20:4(8Z,11Z,14Z,17Z)-2OH(5S,6R)/22:0); PA(20:4(8Z,11Z,14Z,17Z)-2OH(5S,6R)/22:1(13Z)); PA(20:4(8Z,11Z,14Z,17Z)-2OH(5S,6R)/22:2(13Z,16Z)); PA(20:4(8Z,11Z,14Z,17Z)-2OH(5S,6R)/22:4(7Z,10Z,13Z,16Z)); PA(20:4(8Z,11Z,14Z,17Z)-2OH(5S,6R)/22:5(4Z,7Z,10Z,13Z,16Z)); PA(20:4(8Z,11Z,14Z,17Z)-2OH(5S,6R)/22:5(7Z,10Z,13Z,16Z,19Z)); PA(20:4(8Z,11Z,14Z,17Z)-2OH(5S,6R)/22:6(4Z,7Z,10Z,13Z,16Z,19Z)); PA(20:4(8Z,11Z,14Z,17Z)-2OH(5S,6R)/24:0); PA(20:4(8Z,11Z,14Z,17Z)-2OH(5S,6R)/24:1(15Z)); PA(20:4(8Z,11Z,14Z,17Z)-2OH(5S,6R)/2:0); PA(20:4(8Z,11Z,14Z,17Z)-2OH(5S,6R)/8:0); PA(20:4(8Z,11Z,14Z,17Z)-2OH(5S,6R)/a-13:0); PA(20:4(8Z,11Z,14Z,17Z)-2OH(5S,6R)/a-15:0); PA(20:4(8Z,11Z,14Z,17Z)-2OH(5S,6R)/a-17:0); PA(20:4(8Z,11Z,14Z,17Z)-2OH(5S,6R)/a-21:0); PA(20:4(8Z,11Z,14Z,17Z)-2OH(5S,6R)/a-25:0); PA(20:4(8Z,11Z,14Z,17Z)-2OH(5S,6R)/i-12:0); PA(20:4(8Z,11Z,14Z,17Z)-2OH(5S,6R)/i-13:0); PA(20:4(8Z,11Z,14Z,17Z)-2OH(5S,6R)/i-14:0); PA(20:4(8Z,11Z,14Z,17Z)-2OH(5S,6R)/i-15:0); PA(20:4(8Z,11Z,14Z,17Z)-2OH(5S,6R)/i-16:0); PA(20:4(8Z,11Z,14Z,17Z)-2OH(5S,6R)/i-17:0); PA(20:4(8Z,11Z,14Z,17Z)-2OH(5S,6R)/i-18:0); PA(20:4(8Z,11Z,14Z,17Z)-2OH(5S,6R)/i-19:0); PA(20:4(8Z,11Z,14Z,17Z)-2OH(5S,6R)/i-20:0); PA(20:4(8Z,11Z,14Z,17Z)-2OH(5S,6R)/i-21:0); PA(20:4(8Z,11Z,14Z,17Z)-2OH(5S,6R)/i-22:0); PA(20:4(8Z,11Z,14Z,17Z)-2OH(5S,6R)/i-24:0); PA(20:4(8Z,11Z,14Z,17Z)-2OH(5S,6R)/P-16:0); PA(20:4(8Z,11Z,14Z,17Z)/14:0); PA(20:4(8Z,11Z,14Z,17Z)/14:1(9Z)); PA(20:4(8Z,11Z,14Z,17Z)/15:0); PA(20:4(8Z,11Z,14Z,17Z)/16:0); PA(20:4(8Z,11Z,14Z,17Z)/16:1(9Z)); PA(20:4(8Z,11Z,14Z,17Z)/18:0); PA(20:4(8Z,11Z,14Z,17Z)/18:1(11Z)); PA(20:4(8Z,11Z,14Z,17Z)/18:1(12Z)-2OH(9,10)); PA(20:4(8Z,11Z,14Z,17Z)/18:1(12Z)-O(9S,10R)); PA(20:4(8Z,11Z,14Z,17Z)/18:1(9Z)); PA(20:4(8Z,11Z,14Z,17Z)/18:1(9Z)-O(12,13)); PA(20:4(8Z,11Z,14Z,17Z)/18:2(10E,12Z)+=O(9)); PA(20:4(8Z,11Z,14Z,17Z)/18:2(9Z,11E)+=O(13)); PA(20:4(8Z,11Z,14Z,17Z)/18:2(9Z,12Z)); PA(20:4(8Z,11Z,14Z,17Z)/18:3(10,12,15)-OH(9)); PA(20:4(8Z,11Z,14Z,17Z)/18:3(6Z,9Z,12Z)); PA(20:4(8Z,11Z,14Z,17Z)/18:3(9,11,15)-OH(13)); PA(20:4(8Z,11Z,14Z,17Z)/18:3(9Z,12Z,15Z)); PA(20:4(8Z,11Z,14Z,17Z)/18:4(6Z,9Z,12Z,15Z)); PA(20:4(8Z,11Z,14Z,17Z)/20:0); PA(20:4(8Z,11Z,14Z,17Z)/20:1(11Z)); PA(20:4(8Z,11Z,14Z,17Z)/20:2(11Z,14Z)); PA(20:4(8Z,11Z,14Z,17Z)/20:3(5Z,11Z,14Z)-O(8,9)); PA(20:4(8Z,11Z,14Z,17Z)/20:3(5Z,8Z,11Z)); PA(20:4(8Z,11Z,14Z,17Z)/20:3(5Z,8Z,11Z)-O(14R,15S)); PA(20:4(8Z,11Z,14Z,17Z)/20:3(5Z,8Z,14Z)-O(11S,12R)); PA(20:4(8Z,11Z,14Z,17Z)/20:3(6,8,11)-OH(5)); PA(20:4(8Z,11Z,14Z,17Z)/20:3(8Z,11Z,14Z)); PA(20:4(8Z,11Z,14Z,17Z)/20:3(8Z,11Z,14Z)-2OH(5,6)); PA(20:4(8Z,11Z,14Z,17Z)/20:3(8Z,11Z,14Z)-O(5,6)); PA(20:4(8Z,11Z,14Z,17Z)/20:4(5E,8Z,12Z,14Z)-OH(11R)); PA(20:4(8Z,11Z,14Z,17Z)/20:4(5Z,7E,11Z,14Z)-OH(9)); PA(20:4(8Z,11Z,14Z,17Z)/20:4(5Z,8Z,10E,14Z)-OH(12S)); PA(20:4(8Z,11Z,14Z,17Z)/20:4(5Z,8Z,11Z,13E)+=O(15)); PA(20:4(8Z,11Z,14Z,17Z)/20:4(5Z,8Z,11Z,13E)-OH(15S)); PA(20:4(8Z,11Z,14Z,17Z)/20:4(5Z,8Z,11Z,14Z)); PA(20:4(8Z,11Z,14Z,17Z)/20:4(5Z,8Z,11Z,14Z)-OH(16R)); PA(20:4(8Z,11Z,14Z,17Z)/20:4(5Z,8Z,11Z,14Z)-OH(17)); PA(20:4(8Z,11Z,14Z,17Z)/20:4(5Z,8Z,11Z,14Z)-OH(18R)); PA(20:4(8Z,11Z,14Z,17Z)/20:4(5Z,8Z,11Z,14Z)-OH(19S)); PA(20:4(8Z,11Z,14Z,17Z)/20:4(5Z,8Z,11Z,14Z)-OH(20)); PA(20:4(8Z,11Z,14Z,17Z)/20:4(6E,8Z,11Z,13E)-2OH(5S,15S)); PA(20:4(8Z,11Z,14Z,17Z)/20:4(6E,8Z,11Z,14Z)+=O(5)); PA(20:4(8Z,11Z,14Z,17Z)/20:4(6E,8Z,11Z,14Z)-OH(5S)); PA(20:4(8Z,11Z,14Z,17Z)/20:4(6Z,8E,10E,14Z)-2OH(5S,12R)); PA(20:4(8Z,11Z,14Z,17Z)/20:4(7E,9E,11Z,13E)-3OH(5S,6R,15S)); PA(20:4(8Z,11Z,14Z,17Z)/20:4(8Z,11Z,14Z,17Z)); PA(20:4(8Z,11Z,14Z,17Z)/20:4(8Z,11Z,14Z,17Z)-2OH(5S,6R)); PA(20:4(8Z,11Z,14Z,17Z)/20:5(5Z,8Z,10E,14Z,17Z)-OH(12)); PA(20:4(8Z,11Z,14Z,17Z)/20:5(5Z,8Z,11Z,14Z,16E)-OH(18)); PA(20:4(8Z,11Z,14Z,17Z)/20:5(5Z,8Z,11Z,14Z,16E)-OH(18R)); PA(20:4(8Z,11Z,14Z,17Z)/20:5(5Z,8Z,11Z,14Z,17Z)); PA(20:4(8Z,11Z,14Z,17Z)/20:5(6E,8Z,11Z,14Z,17Z)-OH(5)); PA(20:4(8Z,11Z,14Z,17Z)/20:5(7Z,9Z,11E,13E,17Z)-3OH(5,6,15)); PA(20:4(8Z,11Z,14Z,17Z)/22:0); PA(20:4(8Z,11Z,14Z,17Z)/22:1(13Z)); PA(20:4(8Z,11Z,14Z,17Z)/22:2(13Z,16Z)); PA(20:4(8Z,11Z,14Z,17Z)/22:4(7Z,10Z,13Z,16Z)); PA(20:4(8Z,11Z,14Z,17Z)/22:5(4Z,7Z,10Z,13Z,16Z)); PA(20:4(8Z,11Z,14Z,17Z)/22:5(4Z,7Z,10Z,13Z,19Z)-O(16,17)); PA(20:4(8Z,11Z,14Z,17Z)/22:5(7Z,10Z,13Z,16Z,19Z)); PA(20:4(8Z,11Z,14Z,17Z)/22:6(4Z,7Z,10Z,12E,16Z,19Z)-OH(14)); PA(20:4(8Z,11Z,14Z,17Z)/22:6(4Z,7Z,10Z,13E,15E,19Z)-OH(17)); PA(20:4(8Z,11Z,14Z,17Z)/22:6(4Z,7Z,10Z,13Z,16Z,19Z)); PA(20:4(8Z,11Z,14Z,17Z)/22:6(4Z,7Z,11E,13Z,15E,19Z)-2OH(10S,17)); PA(20:4(8Z,11Z,14Z,17Z)/22:6(4Z,8Z,10Z,13Z,16Z,19Z)-OH(7)); PA(20:4(8Z,11Z,14Z,17Z)/22:6(5Z,7Z,10Z,13Z,16Z,19Z)-OH(4)); PA(20:4(8Z,11Z,14Z,17Z)/22:6(5Z,8E,10Z,13Z,15E,19Z)-2OH(7S, 17S)); PA(20:4(8Z,11Z,14Z,17Z)/24:0); PA(20:4(8Z,11Z,14Z,17Z)/24:1(15Z)); PA(20:4(8Z,11Z,14Z,17Z)/5-iso PGF2VI); PA(20:4(8Z,11Z,14Z,17Z)/6 keto-PGF1alpha); PA(20:4(8Z,11Z,14Z,17Z)/LTE4); PA(20:4(8Z,11Z,14Z,17Z)/PGD1); PA(20:4(8Z,11Z,14Z,17Z)/PGD2); PA(20:4(8Z,11Z,14Z,17Z)/PGE1); PA(20:4(8Z,11Z,14Z,17Z)/PGE2); PA(20:4(8Z,11Z,14Z,17Z)/PGF1alpha); PA(20:4(8Z,11Z,14Z,17Z)/PGF2alpha); PA(20:4(8Z,11Z,14Z,17Z)/PGJ2); PA(20:4(8Z,11Z,14Z,17Z)/TXB2); PA(20:5(5Z,8Z,10E,14Z,17Z)-OH(12)/10:0); PA(20:5(5Z,8Z,10E,14Z,17Z)-OH(12)/12:0); PA(20:5(5Z,8Z,10E,14Z,17Z)-OH(12)/13:0); PA(20:5(5Z,8Z,10E,14Z,17Z)-OH(12)/14:0); PA(20:5(5Z,8Z,10E,14Z,17Z)-OH(12)/14:1(9Z)); PA(20:5(5Z,8Z,10E,14Z,17Z)-OH(12)/15:0); PA(20:5(5Z,8Z,10E,14Z,17Z)-OH(12)/16:0); PA(20:5(5Z,8Z,10E,14Z,17Z)-OH(12)/16:1(9Z)); PA(20:5(5Z,8Z,10E,14Z,17Z)-OH(12)/17:0); PA(20:5(5Z,8Z,10E,14Z,17Z)-OH(12)/18:0); PA(20:5(5Z,8Z,10E,14Z,17Z)-OH(12)/18:1(11Z)); PA(20:5(5Z,8Z,10E,14Z,17Z)-OH(12)/18:1(9Z)); PA(20:5(5Z,8Z,10E,14Z,17Z)-OH(12)/18:2(9Z,11Z)); PA(20:5(5Z,8Z,10E,14Z,17Z)-OH(12)/18:2(9Z,12Z)); PA(20:5(5Z,8Z,10E,14Z,17Z)-OH(12)/18:3(6Z,9Z,12Z)); PA(20:5(5Z,8Z,10E,14Z,17Z)-OH(12)/18:3(9Z,12Z,15Z)); PA(20:5(5Z,8Z,10E,14Z,17Z)-OH(12)/18:4(6Z,9Z,12Z,15Z)); PA(20:5(5Z,8Z,10E,14Z,17Z)-OH(12)/19:0); PA(20:5(5Z,8Z,10E,14Z,17Z)-OH(12)/19:2(10Z,13Z)); PA(20:5(5Z,8Z,10E,14Z,17Z)-OH(12)/20:0); PA(20:5(5Z,8Z,10E,14Z,17Z)-OH(12)/20:1(11Z)); PA(20:5(5Z,8Z,10E,14Z,17Z)-OH(12)/20:2(11Z,14Z)); PA(20:5(5Z,8Z,10E,14Z,17Z)-OH(12)/20:3(5Z,8Z,11Z)); PA(20:5(5Z,8Z,10E,14Z,17Z)-OH(12)/20:3(8Z,11Z,14Z)); PA(20:5(5Z,8Z,10E,14Z,17Z)-OH(12)/20:4(5Z,8Z,11Z,14Z)); PA(20:5(5Z,8Z,10E,14Z,17Z)-OH(12)/20:4(8Z,11Z,14Z,17Z)); PA(20:5(5Z,8Z,10E,14Z,17Z)-OH(12)/20:5(5Z,8Z,11Z,14Z,17Z)); PA(20:5(5Z,8Z,10E,14Z,17Z)-OH(12)/21:0); PA(20:5(5Z,8Z,10E,14Z,17Z)-OH(12)/22:0); PA(20:5(5Z,8Z,10E,14Z,17Z)-OH(12)/22:1(13Z)); PA(20:5(5Z,8Z,10E,14Z,17Z)-OH(12)/22:2(13Z,16Z)); PA(20:5(5Z,8Z,10E,14Z,17Z)-OH(12)/22:4(7Z,10Z,13Z,16Z)); PA(20:5(5Z,8Z,10E,14Z,17Z)-OH(12)/22:5(4Z,7Z,10Z,13Z,16Z)); PA(20:5(5Z,8Z,10E,14Z,17Z)-OH(12)/22:5(7Z,10Z,13Z,16Z,19Z)); PA(20:5(5Z,8Z,10E,14Z,17Z)-OH(12)/22:6(4Z,7Z,10Z,13Z,16Z,19Z)); PA(20:5(5Z,8Z,10E,14Z,17Z)-OH(12)/24:0); PA(20:5(5Z,8Z,10E,14Z,17Z)-OH(12)/24:1(15Z)); PA(20:5(5Z,8Z,10E,14Z,17Z)-OH(12)/2:0); PA(20:5(5Z,8Z,10E,14Z,17Z)-OH(12)/8:0); PA(20:5(5Z,8Z,10E,14Z,17Z)-OH(12)/a-13:0); PA(20:5(5Z,8Z,10E,14Z,17Z)-OH(12)/a-15:0); PA(20:5(5Z,8Z,10E,14Z,17Z)-OH(12)/a-17:0); PA(20:5(5Z,8Z,10E,14Z,17Z)-OH(12)/a-21:0); PA(20:5(5Z,8Z,10E,14Z,17Z)-OH(12)/a-25:0); PA(20:5(5Z,8Z,10E,14Z,17Z)-OH(12)/i-12:0); PA(20:5(5Z,8Z,10E,14Z,17Z)-OH(12)/i-13:0); PA(20:5(5Z,8Z,10E,14Z,17Z)-OH(12)/i-14:0); PA(20:5(5Z,8Z,10E,14Z,17Z)-OH(12)/i-15:0); PA(20:5(5Z,8Z,10E,14Z,17Z)-OH(12)/i-16:0); PA(20:5(5Z,8Z,10E,14Z,17Z)-OH(12)/i-17:0); PA(20:5(5Z,8Z,10E,14Z,17Z)-OH(12)/i-18:0); PA(20:5(5Z,8Z,10E,14Z,17Z)-OH(12)/i-19:0); PA(20:5(5Z,8Z,10E,14Z,17Z)-OH(12)/i-20:0); PA(20:5(5Z,8Z,10E,14Z,17Z)-OH(12)/i-21:0); PA(20:5(5Z,8Z,10E,14Z,17Z)-OH(12)/i-22:0); PA(20:5(5Z,8Z,10E,14Z,17Z)-OH(12)/i-24:0); PA(20:5(5Z,8Z,10E,14Z,17Z)-OH(12)/P-16:0)

Protein: 1-acylglycerol-3-phosphate O-acyltransferase 6 (Lysophosphatidic acid acyltransferase, zeta), isoform CRA_b (gene AGPAT6, UniProt Q2TU73, HMDBP09413, locus 8p11.21); also called SubName: Testis spermatogenesis apoptosis-related protein 7 (part 6 of 11)